results_no_weight_file (opencobra/cobratoolbox): Nitrogen Metabolism
Organism: Escherichia coli str. K-12 substr. MG1655
13 reactions and 16 genes.

1. 4-(2-Aminoethyl)-1,2-benzenediol:oxygen oxidoreductase(deaminating)(flavin-containing), EC 1.4.3.21, 1.4.3.4, 1.4.9.2
   Dopamine + H2O + O2 => 3,4-Dihydroxyphenylacetaldehyde + Hydrogen peroxide + Ammonium  (periplasm)
   Genes: tynA [b1386]

2. allantoinase, EC 3.5.2.5
   Allantoin + H2O => Allantoate + H+  (cytosol)
   Genes: allB [b0512]

3. Cyanate aminohydrolase, EC 4.2.1.104
   Cyanate + 3 H+ + Bicarbonate => 2 CO2 + Ammonium  (cytosol)
   Genes: cynS [b0340]

4. NADH:flavorubredoxin oxidoreductase, EC 1.7.1.14
   H+ + NADH + 2 Nitric oxide => H2O + Nitrous oxide + NAD+  (cytosol)
   Genes: (norW [b2711]) and (norV [b2710])

5. Nitrate reductase (Ubiquinol-8)
   Nitrate [periplasm] + Ubiquinol-8 [cytosol] => H2O [periplasm] + Nitrite [periplasm] + Ubiquinone-8 [cytosol]
   Genes: (napB [b2203] and napA [b2206]) and (napC [b2202]) and (napG [b2205]) and (napH [b2204])

6. nitrite Reductase (Ubiquinole-8, periplasm)
   2 H+ [periplasm] + Nitrite [periplasm] + 3 Ubiquinol-8 [cytosol] => 2 H2O [periplasm] + Ammonium [periplasm] + 3 Ubiquinone-8 [cytosol]
   Genes: nrfA [b4070] and nrfD [b4073] and nrfB [b4071] and nrfC [b4072]

7. nitrite Reductase (Menaquinole-8, periplasm)
   2 H+ [periplasm] + 3 Menaquinol 8 [cytosol] + Nitrite [periplasm] => 2 H2O [periplasm] + 3 Menaquinone 8 [cytosol] + Ammonium [periplasm]
   Genes: nrfA [b4070] and nrfD [b4073] and nrfB [b4071] and nrfC [b4072]

8. Nitrate reductase (Menaquinol-8) (periplasm), EC 1.7.99.4
   Menaquinol 8 [cytosol] + Nitrate [periplasm] => H2O [periplasm] + Menaquinone 8 [cytosol] + Nitrite [periplasm]
   Genes: (napC [b2202]) and (napB [b2203] and napA [b2206])

9. nitric oxide dioxygenase, EC 1.14.12.17
   NADH + 2 Nitric oxide + 2 O2 => H+ + NAD+ + 2 Nitrate  (cytosol)
   Genes: hmp [b2552]

10. nitric oxide dioxygenase, EC 1.14.12.17
   NADPH + 2 Nitric oxide + 2 O2 => H+ + NADP+ + 2 Nitrate  (cytosol)
   Genes: hmp [b2552]

11. Phenethylamine oxidase, EC 1.4.3.21, 1.4.3.22, 1.4.3.4
   H2O + O2 + Phenethylamine => Hydrogen peroxide + Ammonium + Phenylacetaldehyde  (periplasm)
   Genes: tynA [b1386]

12. Tyramine:oxygen oxidoreductase(deaminating)(flavin-containing) (periplasm), EC 1.4.3.21, 1.4.3.22, 1.4.3.4
   H2O + O2 + Tyramine => 4-Hydroxyphenylacetaldehyde + Hydrogen peroxide + Ammonium  (periplasm)
   Genes: tynA [b1386]

13. Ureidoglycolate hydrolase, EC 3.5.1.116, 3.5.3.19
   H2O + 2 H+ + (-)-Ureidoglycolate => CO2 + Glyoxylate + 2 Ammonium  (cytosol)
   Genes: allA [b0505]